De Novo Triacylglycerol Biosynthesis TG(20:0/20:2(11Z,14Z)/18:3(9Z,12Z,15Z)) (SMP0140548)

Organism: Mus musculus
Category: Metabolite Pathway / Metabolic

Description
A triglyceride (TG, triacylglycerol, TAG, or triacylglyceride) is an ester derived from glycerol and three fatty acids. Triglycerides are the main constituents of body fat in humans and other animals, as well as vegetable fat. They are also present in the blood to enable the bidirectional transference of adipose fat and blood glucose from the liver, and are a major component of human skin oils. (Wikipedia) De novo biosynthesis of triglycerides is also known as the phosphatidic acid pathway, and it is mainly associated with the liver and adipose tissue. All membrane-localized enzymes are coloured dark green in the image. First, dihydroxyacetone phosphate (or glycerone phosphate) from glycolysis is used by the cytosolic enzyme glycerol-3-phosphate dehydrogenase [NAD(+)] to synthesize sn-glycerol 3-phosphate. Second, the mitochondrial outer membrane enzyme glycerol-3-phosphate acyltransferase esterifies an acyl-group to the sn-1 position of sn-glycerol 3-phosphate to form 1-acyl-sn-glycerol 3-phosphate (lysophosphatidic acid or LPA). The next three steps are localized to the endoplasmic reticulum membrane. The enzyme 1-acyl-sn-glycerol-3-phosphate acyltransferase converts LPA into phosphatidic acid (1,2-diacyl-sn-glycerol 3-phosphate) by esterifying an acyl-group to the sn-2 position of the glycerol backbone. Next, magnesium-dependent phosphatidate phosphatase catalyzes the conversion of phosphatidic acid into diacylglycerol. Last, the enzyme diacylglycerol O-acyltransferase synthesizes triacylglycerol from diacylglycerol and a fatty acyl-CoA.

Reactions among these elements
1. Dihydroxyacetone phosphate + NADH => Glycerol 3-phosphate + NAD; catalyst: Glycerol-3-phosphate dehydrogenase [NAD(+)], cytoplasmic (Gpd1)
2. Eicosanoyl-CoA + Glycerol 3-phosphate => Coenzyme A + LysoPA(20:0/0:0); catalyst: Glycerol-3-phosphate acyltransferase (Gpam)
3. LysoPA(20:0/0:0) + Eicosadienoyl-CoA => Coenzyme A + PA(20:0/20:2(11Z,14Z)); catalyst: 1-Acyl-sn-glycerol-3-phosphate acyltransferase (Agpat2)
4. PA(20:0/20:2(11Z,14Z)) + Water => DG(20:0/20:2(11Z,14Z)/0:0) + Phosphate; catalyst: Phosphatidate phosphatase (Lpin1)
5. DG(20:0/20:2(11Z,14Z)/0:0) + α-Linolenoyl-CoA => TG(20:0/20:2(11Z,14Z)/18:3(9Z,12Z,15Z)) + Coenzyme A; catalyst: Diacylglycerol O-acyltransferase

Proteins
Glycerol-3-phosphate dehydrogenase [NAD(+)], cytoplasmic (Gpd1, P13707); Glycerol-3-phosphate dehydrogenase [NAD(+)], cytoplasmic (Gpd1, Q5DTS5); Glycerol-3-phosphate acyltransferase; 1-acyl-sn-glycerol-3-phosphate acyltransferase

Genes in the diagram
Gpam, Agpat1, Lpin1, Dgat1

Metabolites
Coenzyme A; DG(20:0/20:2(11Z,14Z)/0:0); Dihydroxyacetone phosphate; Eicosadienoyl-CoA; Eicosanoyl-CoA; Glycerol 3-phosphate; Hydrogen Ion; LysoPA(20:0/0:0); NAD; NADH; PA(20:0/20:2(11Z,14Z)); Phosphate; TG(20:0/20:2(11Z,14Z)/18:3(9Z,12Z,15Z)); Water; α-Linolenoyl-CoA

References
PMID 3027100, PMID 3755721, PMID 3015943, PMID 1721057, PMID 16682971, PMID 16141072, PMID 9299423, PMID 14656967, PMID 15367102, PMID 11792863, PMID 11138012, PMID 9789033